Ascorbate and aldarate metabolism in Homo sapiens
Subsystem of batch_ecHMR2 (SysBioChalmers/EnzymeConstrained_humanModels), a genome-scale metabolic model of Homo sapiens. It holds 21 reactions and 9 genes.

1. HMR_6393
   dehydroascorbic acid + H2O => hydroxide + monodehydroascorbate  (cytosol)

2. (reversible) (HMR_6393_REV)
   hydroxide + monodehydroascorbate => dehydroascorbic acid + H2O  (cytosol)

3. HMR_6396
   dehydroascorbic acid + H+ + NADPH => ascorbate + NADP+  (cytosol)
   Genes: GLRX2 or GLRX

4. HMR_6394
   ascorbate + lipoic acid => dehydroascorbic acid + dihydrolipoate  (cytosol)

5. HMR_8620
   dehydroascorbic acid + 2 GSH => ascorbate + GSSG  (cytosol)

6. HMR_8619
   ascorbate + 2 H+ + 2 O2- => dehydroascorbic acid + 2 H2O2  (cytosol)

7. HMR_8621
   dehydroascorbic acid + H2O => 2,3-diketo-L-gulonate  (cytosol)

8. HMR_8622
   2,3-diketo-L-gulonate + H2O => CO2 + L-lyxonate  (cytosol)

9. HMR_8623
   2,3-diketo-L-gulonate + H2O => CO2 + L-xylonate  (cytosol)

10. HMR_8624
   2,3-diketo-L-gulonate + H2O2 => oxalate + threonate  (cytosol)

11. HMR_8625
   2,3-diketo-L-gulonate + H2O => L-erythrulose + oxalate  (cytosol)

12. (reversible) (HMR_6394_REV)
   dehydroascorbic acid + dihydrolipoate => ascorbate + lipoic acid  (cytosol)

13. (reversible) (HMR_6405_REV)
   lipoic acid + lysine => H2O + lipoyllysine  (cytosol)
   Genes: LIPA or CEL

14. HMR_6405
   H2O + lipoyllysine => lipoic acid + lysine  (cytosol)
   Genes: LIPA or CEL

15. HMR_8345
   D-glucurono-6,3-lactone + H2O => glucuronate  (endoplasmic reticulum)

16. (reversible) (HMR_8345_REV)
   glucuronate => D-glucurono-6,3-lactone + H2O  (endoplasmic reticulum)

17. HMR_8346
   H2O + L-gulono-1,4-lactone => L-gulonate  (endoplasmic reticulum)

18. (reversible) (HMR_8346_REV)
   L-gulonate => H2O + L-gulono-1,4-lactone  (endoplasmic reticulum)

19. HMR_8348
   D-glucurono-6,3-lactone + H+ + NADPH => L-gulono-1,4-lactone + NADP+  (cytosol)

20. (reversible) (HMR_8348_REV)
   L-gulono-1,4-lactone + NADP+ => D-glucurono-6,3-lactone + H+ + NADPH  (cytosol)

21. HMR_8349
   D-glucurono-6,3-lactone + 2 H2O + NAD+ => D-glucarate + H+ + NADH  (cytosol)
   Genes: ALDH3A2 or ALDH2 or ALDH1B1 or ALDH9A1 or ALDH7A1

Genes: GLRX2, GLRX, LIPA, CEL, ALDH3A2, ALDH2, ALDH1B1, ALDH9A1, ALDH7A1